Phenylalanine metabolism in Escherichia coli P0299483 2
Subsystem of AGORA2 Escherichia coli P0299483 2, a genome-scale metabolic model of Escherichia coli P0299483 2, version 2.01. It holds 26 reactions and 29 genes.

1. 3-hydroxycinnamate hydroxylase, EC 1.14.13.-
   3-hydroxycinnamic acid + proton + Nicotinamide adenine dinucleotide - reduced + O2 → 2,3-dihydroxicinnamic acid + Water + Nicotinamide adenine dinucleotide  (cytosol)
   Genes: ECP02994832_RS19640
   MetaNetX MNXR156

2. 3-(3-hydroxy-phenyl)propionate hydroxylase, EC 1.14.13.-
   3-(3-hydroxy-phenyl)propionate + proton + Nicotinamide adenine dinucleotide - reduced + O2 → 3-(2,3-Dihydroxyphenyl)propanoate + Water + Nicotinamide adenine dinucleotide  (cytosol)
   Genes: ECP02994832_RS19640
   MetaNetX MNXR162

3. Cinnamate dioxygenase, EC 1.14.12.19, 1.14.12.-
   trans-Cinnamate + proton + Nicotinamide adenine dinucleotide - reduced + O2 → cis-3-(3-carboxyethenyl)-3,5-cyclohexadiene-1,2-diol + Nicotinamide adenine dinucleotide  (cytosol)
   Genes: ECP02994832_RS08425 or ECP02994832_RS08420
   MetaNetX MNXR1169

4. 2,3-dihydroxycinnamate dehydrogenase, EC 1.3.1.87
   cis-3-(3-carboxyethenyl)-3,5-cyclohexadiene-1,2-diol + Nicotinamide adenine dinucleotide → 2,3-dihydroxicinnamic acid + proton + Nicotinamide adenine dinucleotide - reduced  (cytosol)
   Genes: ECP02994832_RS08410
   MetaNetX MNXR1546

5. 3-deoxy-D-arabino-heptulosonate 7-phosphate synthetase, EC 4.1.2.15
   D-Erythrose 4-phosphate + Water + Phosphoenolpyruvate → 2-Dehydro-3-deoxy-D-arabino-heptonate 7-phosphate + hydrogenphosphate  (cytosol)
   Genes: unknown gene and (ECP02994832_RS08130 or ECP02994832_RS09235 or ECP02994832_RS13170) and unknown gene
   MetaNetX MNXR1486

6. 3-dehydroquinate synthase, EC 4.2.3.4
   2-Dehydro-3-deoxy-D-arabino-heptonate 7-phosphate → 3-Dehydroquinate + hydrogenphosphate  (cytosol)
   Genes: ECP02994832_RS04325
   MetaNetX MNXR1594

7. 3-dehydroquinate dehydratase, irreversible, EC 4.2.1.10
   3-Dehydroquinate → 3-Dehydroshikimate + Water  (cytosol)
   Genes: ECP02994832_RS13235
   MetaNetX MNXR55233

8. shikimate dehydrogenase, EC 1.1.1.25
   3-Dehydroshikimate + proton + Nicotinamide adenine dinucleotide phosphate - reduced ⇌ Nicotinamide adenine dinucleotide phosphate + Shikimate  (cytosol)
   Genes: ECP02994832_RS23255 or ECP02994832_RS13240
   MetaNetX MNXR55917

9. shikimate kinase, EC 2.7.1.71
   ATP + Shikimate → ADP + proton + Shikimate 5-phosphate  (cytosol)
   Genes: 1125649.3.4061_1.peg
   MetaNetX MNXR4842

10. 3-phosphoshikimate 1-carboxyvinyltransferase, EC 2.5.1.19
   Phosphoenolpyruvate + Shikimate 5-phosphate ⇌ 5-O-(1-Carboxyvinyl)-3-phosphoshikimate + hydrogenphosphate  (cytosol)
   Genes: 1125649.3.1411_6.peg
   MetaNetX MNXR4464

11. chorismate synthase, EC 4.2.3.5
   5-O-(1-Carboxyvinyl)-3-phosphoshikimate → chorismate + hydrogenphosphate  (cytosol)
   Genes: 1125649.3.2915.peg
   MetaNetX MNXR1160

12. chorismate mutase, EC 5.4.99.5
   chorismate → Prephenate  (cytosol)
   Genes: 1125649.3.3251_10_13.peg or 1125649.3.3252_10_23.peg or 1125649.3.918_10.peg
   MetaNetX MNXR1159

13. L-arogenate:2-oxoglutarate aminotransferase, EC 2.6.1.57
   L-Arogenate + Oxaloacetate ⇌ L-aspartate + Prephenate  (cytosol)
   Genes: 1125649.3.1431_21.peg or 1125649.3.199_21.peg or 1125649.3.2522_20.peg or 1125649.3.358_21.peg or 1125649.3.4766_16.peg
   MetaNetX MNXR8691

14. prephenate dehydratase, EC 4.2.1.51
   proton + Prephenate → Carbon dioxide + Water + keto-phenylpyruvate  (cytosol)
   Genes: 1125649.3.3251_10_13.peg
   MetaNetX MNXR4404

15. Phenylalanine Transaminase, EC 2.6.1.1, 2.6.1.42, 2.6.1.5, 2.6.1.57, 2.6.1.58, 2.6.1.9
   2-Oxoglutarate + L-phenylalanine ⇌ L-glutamate + keto-phenylpyruvate  (cytosol)
   Genes: 1125649.3.1431_21.peg or 1125649.3.199_21.peg or 1125649.3.2522_20.peg or 1125649.3.358_21.peg or 1125649.3.4766_16.peg
   Rhea 25155; KEGG R00694; MetaNetX MNXR102631

16. 2-hydroxy-6-ketonona-2,4-dienedioic acid hydrolase, EC 3.7.1.-
   Water + 2-Hydroxy-6-oxonona-2,4-diene-1,9-dioate → proton + 2-Oxopent-4-enoate + Succinate  (cytosol)
   Genes: ECP02994832_RS19630
   MetaNetX MNXR71753

17. 2-oxopent-4-enoate hydratase, EC 4.2.1.80
   Water + 2-Oxopent-4-enoate → 4-Hydroxy-2-oxopentanoate  (cytosol)
   Genes: ECP02994832_RS19625
   MetaNetX MNXR69594

18. 4-hydroxy-2-oxopentanoate aldolase, EC 4.1.3.39
   4-Hydroxy-2-oxopentanoate → Acetaldehyde + Pyruvate  (cytosol)
   Genes: ECP02994832_RS19615
   MetaNetX MNXR2997

19. 2-hydroxy-6-ketononotrienedioate hydrolase, EC 3.7.1.14
   Water + 2-hydroxy-6-ketononatrienedioate → Fumarate + proton + 2-Oxopent-4-enoate  (cytosol)
   Genes: ECP02994832_RS19630
   MetaNetX MNXR79300

20. Melilotate 3-monooxygenase, EC 1.14.13.4
   proton + Melilotate + Nicotinamide adenine dinucleotide - reduced + O2 → 3-(2,3-Dihydroxyphenyl)propanoate + Water + Nicotinamide adenine dinucleotide  (cytosol)
   Genes: ECP02994832_RS19640
   MetaNetX MNXR7422

21. Phenylpropanoate Dioxygenase, EC 1.14.12.19
   proton + Nicotinamide adenine dinucleotide - reduced + O2 + Phenylpropanoate → cis-3-(3-carboxyethyl)-3,5-cyclohexadiene-1,2-diol + Nicotinamide adenine dinucleotide  (cytosol)
   Genes: ECP02994832_RS08425 or ECP02994832_RS08420 or (ECP02994832_RS08415 and ECP02994832_RS08405)
   MetaNetX MNXR4410

22. 2,3-dihydroxyphenylpropionate dehydrogenase, EC 1.3.1.87
   cis-3-(3-carboxyethyl)-3,5-cyclohexadiene-1,2-diol + Nicotinamide adenine dinucleotide → 3-(2,3-Dihydroxyphenyl)propanoate + proton + Nicotinamide adenine dinucleotide - reduced  (cytosol)
   Genes: ECP02994832_RS08410
   MetaNetX MNXR1582

23. Phenylacetaldehyde:NAD+ Oxidoreductase Phenylalanine Metabolism Styrene Degradation, EC 1.2.1.5
   Water + Nicotinamide adenine dinucleotide + phenylacetaldehyde → 2 proton + Nicotinamide adenine dinucleotide - reduced + phenylacetate  (cytosol)
   Genes: ECP02994832_RS14555
   MetaNetX MNXR652

24. Phenylacetate Coenzyme A Ligase, EC 6.2.1.30
   ATP + Coenzyme A + phenylacetate → AMP + phenylacetyl-CoA(4-) + Diphosphate  (cytosol)
   Genes: ECP02994832_RS14490
   Rhea 20959; KEGG R02539; MetaNetX MNXR102315

25. predicted multicomponent oxygenase/reductase subunit for phenylacetic acid degradation, EC 1.14.13.149
   Water + O2 + phenylacetyl-CoA(4-) → cis-dihydrodiol derivative of phenylacetyl-CoA  (cytosol)

26. Beta-ketoadipyl-CoA thiolase, EC 2.3.1.16
   Coenzyme A + cis-dihydrodiol derivative of phenylacetyl-CoA + Water → Acetyl-CoA + 3-hydroxyadipyl-CoA  (cytosol)

Genes: ECP02994832_RS19640, 1125649.3.3251_10_13.peg, 1125649.3.3252_10_23.peg, 1125649.3.918_10.peg, 1125649.3.2915.peg, ECP02994832_RS08425, ECP02994832_RS08420, ECP02994832_RS08130, ECP02994832_RS09235, ECP02994832_RS13170, ECP02994832_RS08410, ECP02994832_RS04325, ECP02994832_RS13235, ECP02994832_RS19630, ECP02994832_RS19615, 1125649.3.1431_21.peg, 1125649.3.199_21.peg, 1125649.3.2522_20.peg, 1125649.3.358_21.peg, 1125649.3.4766_16.peg, ECP02994832_RS19625, ECP02994832_RS14490, ECP02994832_RS08415, ECP02994832_RS08405, 1125649.3.1411_6.peg, ECP02994832_RS23255, ECP02994832_RS13240, 1125649.3.4061_1.peg, ECP02994832_RS14555